S58_minglc_871_04-11-2021 (andreas-wagner-uzh/community-assembly-2022): Lysine degradation
Organism: an organism or community that the file does not name
7 reactions.
The model file names no subsystems; reactions are grouped by the subsystem or pathway that their identifiers have in BiGG, VMH, KEGG or MetaCyc, so a group may be only a fragment of its pathway.

reaction | equation | compartment | EC | gene rule | PMID
2,5-Diaminohexanoate:NADP+ oxidoreductase (deaminating) | H2O + NADP + 2,5-Diaminohexanoate <-> NADPH + NH3 + H+ + 2-Amino-5-oxohexanoate | cytosol | - | - | -
2,5-Diaminohexanoate:NAD+ oxidoreductase (deaminating) | H2O + NAD + 2,5-Diaminohexanoate <-> NADH + NH3 + H+ + 2-Amino-5-oxohexanoate | cytosol | - | - | -
L-Pipecolate:NAD+ 2-oxidoreductase | NADH + H+ + delta1-Piperideine-2-carboxylate -> NAD + L-Pipecolate | cytosol | - | - | -
Butanoyl-CoA:(acceptor) 2,3-oxidoreductase | NAD + btcoa <-> NADH + H+ + b2coa | cytosol | - | - | -
N6-Acyl-L-lysine amidohydrolase | H2O + N6-Acetyl-L-lysine -> Acetate + L-Lysine | cytosol | - | - | -
rxn00316 | Acetyl-CoA + L-Lysine <-> CoA + N6-Acetyl-L-lysine | cytosol | - | - | -
Acetyl-phosphate:L-lysine N6-acetyltransferase | L-Lysine + actp -> Phosphate + N6-Acetyl-L-lysine | cytosol | - | - | -